Lactobacillus casei 5b (Tjmoutinho/Lactobacillus): Sphingolipid metabolism
Organism: Lacticaseibacillus casei 5b
4 reactions and 4 genes.
The model file names no subsystems; reactions are grouped by the subsystem or pathway that their identifiers have in BiGG, VMH, KEGG or MetaCyc, so a group may be only a fragment of its pathway.

1. beta-D-Galactosyl-1,4-beta-D-glucosylceramide galactohydrolase, EC 3.2.1.23
   H2O + LacCer ⇌ Galactose + Glucocerebroside  (cytosol)
   Genes: 1378069_._5_._peg_._167

2. beta-D-Galactosyl-1,4-beta-D-glucosylceramide galactohydrolase, EC 3.2.1.23
   H2O + LacCer ⇌ beta D-Galactose + Glucocerebroside  (cytosol)
   Genes: 1378069_._5_._peg_._167

3. Sphingomyelin cholinephosphohydrolase, EC 3.1.4.12
   H2O + Sphingomyelin ⇌ H+ + Ceramide + Phosphocholine  (cytosol)
   Genes: 1378069_._5_._peg_._958

4. Acylneuraminyl hydrolase, EC 3.2.1.18
   Neu5Ac + Cerebroside ⇌ H2O + GM4  (cytosol)
   Genes: 1378069_._5_._peg_._1906 or 1378069_._5_._peg_._2214

Genes: 1378069_._5_._peg_._167, 1378069_._5_._peg_._958, 1378069_._5_._peg_._1906, 1378069_._5_._peg_._2214